ecoli (jotech/gapseq): L-isoleucine biosynthesis I (from threonine)
Organism: an organism or community that the file does not name
24 reactions and 16 genes.

- L-Serine => Pyruvate + NH3 in the cytosol. L-serine ammonia-lyase (EC 4.3.1.19), encoded by NP_417587.1 or NP_418220.1.
- H+ + 2 Pyruvate => CO2 + ALCTT in the cytosol. pyruvate:pyruvate acetaldehydetransferase (decarboxylating) (EC 2.2.1.6), encoded by NP_414620.1 and (NP_415040.1 or NP_415392.1 or NP_416874.1 or NP_418127.1 or YP_025294.2).
- ALCTT + TPP <=> Pyruvate + 2-Hydroxyethyl-ThPP in the cytosol. 2-Acetolactate pyruvate-lyase (carboxylating) (EC 2.2.1.6), encoded by NP_414620.1 and (NP_415040.1 or NP_415392.1 or NP_416874.1 or NP_418127.1 or YP_025294.2).
- H+ + Pyruvate + TPP => CO2 + 2-Hydroxyethyl-ThPP in the cytosol. pyruvate:thiamin diphosphate acetaldehydetransferase (decarboxylating) (EC 2.2.1.6), encoded by NP_414620.1 and (NP_415040.1 or NP_415392.1 or NP_416874.1 or NP_418127.1 or YP_025294.2).
- 2-Hydroxyethyl-ThPP + 2-Oxobutyrate <=> TPP + 2-Aceto-2-hydroxybutanoate in the cytosol. (S)-2-Aceto-2-hydroxybutanoate pyruvate-lyase (carboxylating) (EC 2.2.1.6), encoded by NP_414620.1 and (NP_415040.1 or NP_415392.1 or NP_416874.1 or NP_418127.1 or YP_025294.2).
- TPP + (2S)-2-hydroxy-2-methyl-3-oxobutanoate <=> Pyruvate + 2-Hydroxyethyl-ThPP in the cytosol. (S)-2-Acetolactate pyruvate-lyase (carboxylating) (EC 2.2.1.6), encoded by NP_414620.1 and (NP_415040.1 or NP_415392.1 or NP_416874.1 or NP_418127.1 or YP_025294.2).
- H+ + Pyruvate + 2-Oxobutyrate => CO2 + 2-Aceto-2-hydroxybutanoate in the cytosol. pyruvate:2-oxobutanoate acetaldehydetransferase (decarboxylating) (EC 2.2.1.6), encoded by NP_414620.1 and (NP_415040.1 or NP_415392.1 or NP_416874.1 or NP_418127.1 or YP_025294.2).
- 2-Aceto-2-hydroxybutanoate <=> (R)-3-Hydroxy-3-methyl-2-oxopentanoate in the cytosol. (S)-2-Aceto-2-hydroxybutanoate:NADP+ oxidoreductase (isomerizing) (EC 1.1.1.86), encoded by NP_418222.1.
- NADP + 2,3-Dihydroxy-3-methylvalerate <=> H+ + NADPH + (R)-3-Hydroxy-3-methyl-2-oxopentanoate in the cytosol. (R)-2,3-Dihydroxy-3-methylpentanoate:NADP+ oxidoreductase (isomerizing) (EC 1.1.1.86), encoded by NP_418222.1.
- H+ + NADPH + 2-Aceto-2-hydroxybutanoate <=> NADP + 2,3-Dihydroxy-3-methylvalerate in the cytosol. ketol-acid reductoisomerase (2-Acetolactate) (EC 1.1.1.86), encoded by NP_418222.1.
- 2,3-Dihydroxy-3-methylvalerate => H2O + 3MOP in the cytosol. (R)-2,3-Dihydroxy-3-methylpentanoate hydro-lyase (EC 4.2.1.9), encoded by NP_414803.1 or NP_416365.1 or NP_418717.1 or YP_026248.1.
- 2-Oxoglutarate + L-Isoleucine <=> L-Glutamate + 3MOP in the cytosol. L-Isoleucine:2-oxoglutarate aminotransferase (EC 2.6.1.6, 2.6.1.42), encoded by NP_415448.1 or NP_418478.1 or YP_026247.1.
- 2-Oxoglutarate + L-Leucine <=> L-Glutamate + 4MOP in the cytosol. L-Leucine:2-oxoglutarate aminotransferase (EC 2.6.1.6, 2.6.1.42), encoded by NP_415448.1 or NP_418478.1 or YP_026247.1.
- 2-Oxoglutarate + L-Valine <=> L-Glutamate + 3-Methyl-2-oxobutanoate in the cytosol. L-Valine:2-oxoglutarate aminotransferase (EC 2.6.1.6, 2.6.1.42), encoded by NP_415448.1 or NP_418478.1 or YP_026247.1.
- 2,3-Dihydroxy-3-methylvalerate => H2O + (R)-2-Oxo-3-methylpentanoate in the cytosol. dihydroxy-acid dehydratase (2,3-dihydroxy-3-methylpentanoate) (EC 4.2.1.9), encoded by NP_414803.1 or NP_416365.1 or NP_418717.1 or YP_026248.1.
- H+ + 2 Pyruvate => CO2 + (2S)-2-hydroxy-2-methyl-3-oxobutanoate in the cytosol. pyruvate:pyruvate acetaldehydetransferase (decarboxylating) (EC 2.2.1.6), encoded by NP_414620.1 and (NP_415040.1 or NP_415392.1 or NP_416874.1 or NP_418127.1 or YP_025294.2).
- NADP + (2R)-2,3-dihydroxy-3-methylbutanoate <=> H+ + NADPH + (2S)-2-hydroxy-2-methyl-3-oxobutanoate in the cytosol. (R)-2,3-Dihydroxy-3-methylbutanoate:NADP+ oxidoreductase (isomerizing) (EC 1.1.1.86), encoded by NP_418222.1.
- (2S)-2-hydroxy-2-methyl-3-oxobutanoate <=> 2-Oxo-3-hydroxyisovalerate in the cytosol. (S)-2-Acetolactate methylmutase (EC 1.1.1.86), encoded by NP_418222.1.
- NADP + 2,3-Dihydroxy-isovalerate <=> H+ + NADPH + 2-Oxo-3-hydroxyisovalerate in the cytosol. (R)-2,3-Dihydroxy-3-methylbutanoate:NADP+ oxidoreductase (isomerizing) (EC 1.1.1.86), encoded by NP_418222.1.
- H+ + ALCTT + NADPH => NADP + 2,3-Dihydroxy-isovalerate in the cytosol. 2,3-Dihydroxy-3-methylbutanoate:NADP+ oxidoreductase (isomerizing) (EC 1.1.1.86), encoded by NP_418222.1.
- 2,3-Dihydroxy-isovalerate => H2O + 3-Methyl-2-oxobutanoate in the cytosol. 2,3-Dihydroxy-3-methylbutanoate hydro-lyase (EC 4.2.1.9), encoded by NP_414803.1 or NP_416365.1 or NP_418717.1 or YP_026248.1.
- L-Threonine => NH3 + 2-Oxobutyrate in the cytosol. L-threonine ammonia-lyase (2-oxobutanoate-forming) (EC 4.3.1.19), encoded by NP_417587.1 or NP_418220.1.
- (2R)-2,3-dihydroxy-3-methylbutanoate => H2O + 3-Methyl-2-oxobutanoate in the cytosol. (R)-2,3-Dihydroxy-3-methylbutanoate hydro-lyase (EC 4.2.1.9), encoded by NP_414803.1 or NP_416365.1 or NP_418717.1 or YP_026248.1.
- H2O + 2-iminiopropanoate => Pyruvate + NH3 in the cytosol. 2-iminopropanoate deaminase (EC 3.5.99.10), no gene assigned.

Genes: NP_414620.1, NP_415040.1, NP_415392.1, NP_416874.1, NP_418127.1, YP_025294.2, NP_417587.1, NP_418220.1, NP_415448.1, NP_418478.1, YP_026247.1, NP_414803.1, NP_416365.1, NP_418717.1, YP_026248.1, NP_418222.1